Cell wall biosynthesis in Streptococcus equi subsp zooepidemicus MGCS10565
Subsystem of AGORA2 Streptococcus equi subsp zooepidemicus MGCS10565, a genome-scale metabolic model of Streptococcus equi subsp zooepidemicus MGCS10565, version 2.01. It holds 57 reactions and 22 genes.

1. CDP-glycerol polyglycerophosphate glycerophosphotransferase (CDPGLYCGPT)
   N-Acetyl-beta-D-mannosaminyl-1,4-N-acetyl-D- glucosaminyldiphosphoundecaprenol + 45 CDPglycerol ⇌ 45 CMP + 45 H+ + Prenol-45n teichoic acid  (cytosol)

2. D-alanine-polyphosphoribitol ligase (ALAPGPL)
   45 D-alanine + 45 ATP + Prenol-45n teichoic acid → 45 AMP + 45 H2O + 45 Diphosphate + Prenol-45n teichoic acid-alanine substituted  (cytosol)
   Genes: SEZ_RS06175 and SEZ_RS06180 and SEZ_RS06185 and SEZ_RS06190

3. Teichoic acid D-alanine substituted export (TECAAE)
   Peptidoglycan polymer (n-1 subunits) + Prenol-45n teichoic acid-alanine substituted ⇌ glycerol teichoic acid (n=45), linked, D-ala substituted + Undecaprenyl phosphate  (cytosol)

4. UDP-N-acetylglucosamine:undecaprenylphosphate N-acetylglucosamine -1-phosphate transferase (ACGAMT), EC 2.7.8.33
   UDP-N-acetyl-alpha-D-glucosamine(2-) + Undecaprenyl phosphate → UMP + Undecaprenyl diphospho N-acetyl-glucosamine  (cytosol)
   Genes: SEZ_RS08330

5. Minor teichoic acid synthesis (n=30) (TECA4S)
   H2O + 30 UDP-N-acetyl-D-galactosamine(2-) + 30 UDPglucose ⇌ minor teichoic acid (acetylgalactosamine glucose phosphate, n=30) + 30 UDP + 30 UMP  (cytosol)

6. phospho-N-acetylmuramoyl-pentapeptide-transferase (gamma-glutamate) (PAPPT2), EC 2.7.8.13
   UDP-N-acetylmuramoyl-L-alanyl-gamma-D-glutamyl-L-lysyl-D-alanyl-D-alanine + Undecaprenyl phosphate → Undecaprenyl-diphospho-N-acetylmuramoyl-L-alanyl-gamma-D-glutamyl-L-lysyl-D-alanyl-D-alanine + UMP  (cytosol)
   Genes: SEZ_RS07695

7. UDP-N-acetylglucosamine-N-acetylmuramyl-(pentapeptide)pyrophosphoryl-undecaprenol N-acetylglucosamine transferase (UAGPT2), EC 2.4.1.227
   Undecaprenyl-diphospho-N-acetylmuramoyl-L-alanyl-gamma-D-glutamyl-L-lysyl-D-alanyl-D-alanine + UDP-N-acetyl-alpha-D-glucosamine(2-) → H+ + Undecaprenyl-diphospho-N-acetylmuramoyl-(N-acetylglucosamine)-L-alanyl-gamma-D-glutamyl-L-lysyl-D-alanyl-D-alanine + UDP  (cytosol)
   Genes: SEZ_RS03015

8. glutamine synthetase (uaaGgla) (GLNSP2), EC 6.3.1.2
   ATP + Ammonium + Undecaprenyl-diphospho-N-acetylmuramoyl-(N-acetylglucosamine)-L-alanyl-gamma-D-glutamyl-L-lysyl-D-alanyl-D-alanine → ADP + H+ + phosphate + Undecaprenyl-diphospho-N-acetylmuramoyl-(N-acetylglucosamine)-L-alanyl-D-isoglutaminyl-L-lysyl-D-alanyl-D-alanine  (cytosol)
   Genes: SEZ_RS01520

9. phospho-N-acetylmuramoyl-pentapeptide-transferase (meso-2,6-diaminopimelate) (PAPPT3), EC 2.7.8.13
   Undecaprenyl phosphate + UDP-N-acetylmuramoyl-L-alanyl-D-glutamyl-meso-2,6-diaminopimeloyl-D-alanyl-D-alanine → Undecaprenyl-diphospho-N-acetylmuramoyl-L-alanyl-D-glutamyl-meso-2,6-diaminopimeloyl-D-alanyl-D-alanine + UMP  (cytosol)
   Genes: SEZ_RS07695

10. UDP-N-acetylglucosamine-N-acetylmuramyl-(pentapeptide)pyrophosphoryl-undecaprenol N-acetylglucosamine transferase (UAGPT3), EC 2.4.1.227
   UDP-N-acetyl-alpha-D-glucosamine(2-) + Undecaprenyl-diphospho-N-acetylmuramoyl-L-alanyl-D-glutamyl-meso-2,6-diaminopimeloyl-D-alanyl-D-alanine → H+ + Undecaprenyl-diphospho-N-acetylmuramoyl-(N-acetylglucosamine)-L-ala-D-glu-meso-2,6-diaminopimeloyl-D-ala-D-ala + UDP  (cytosol)
   Genes: SEZ_RS03015

11. glutamine synthetase (uaagmda) (GLNSP3), EC 6.3.1.2
   ATP + Ammonium + Undecaprenyl-diphospho-N-acetylmuramoyl-(N-acetylglucosamine)-L-ala-D-glu-meso-2,6-diaminopimeloyl-D-ala-D-ala → ADP + H+ + phosphate + Undecaprenyl-diphospho-N-acetylmuramoyl-(N-acetylglucosamine)-L-alanyl-D-glutaminyl-meso-2,6-diaminopimeloyl-D-alanyl-D-alanine  (cytosol)
   Genes: SEZ_RS01520

12. Peptidoglycan subunit synthesis (PEPGLY)
   Peptidoglycan polymer (n-1 subunits) + H+ + Undecaprenyl-diphospho-N-acetylmuramoyl-(N-acetylglucosamine)-L-ala-D-glu-meso-2,6-diaminopimeloyl-D-ala-D-ala → Peptidoglycan polymer (n subunits) + CO2 + Undecaprenyl diphosphate  (cytosol)
   Genes: SEZ_RS00685 or SEZ_RS07635 or SEZ_RS00955

13. undecaprenyl-diphosphatase (UDCPDP), EC 3.6.1.27
   H2O + Undecaprenyl diphosphate → H+ + phosphate + Undecaprenyl phosphate  (cytosol)
   Genes: SEZ_RS08340

14. Teichoic acid glucose substituted export (TECAGE)
   Peptidoglycan polymer (n-1 subunits) + Prenol-45n teichoic acid-glucose substituted ⇌ glycerol teichoic acid (n=45), linked, glucose substituted + Undecaprenyl phosphate  (cytosol)

15. Teichoic acid unsubstituted export (TECAUE)
   Peptidoglycan polymer (n-1 subunits) + Prenol-45n teichoic acid ⇌ glycerol teichoic acid (n=45), linked, unsubstituted + Undecaprenyl phosphate  (cytosol)

16. Polyglycerol-phosphate alpha-glucosyltransferase (PGPGT)
   Prenol-45n teichoic acid + 45 UDPglucose ⇌ 45 H+ + Prenol-45n teichoic acid-glucose substituted + 45 UDP  (cytosol)

17. glucosamine-1-phosphate N-acetyltransferase (G1PACT), EC 2.3.1.157
   Acetyl-CoA + D-Glucosamine 1-phosphate → N-Acetyl-D-glucosamine 1-phosphate + CoA + H+  (cytosol)
   Genes: 552526.8.1507_5_4.peg or 552526.8.208_5_4.peg

18. glutamine synthetase (uaaAgld) (GLNSP1), EC 6.3.1.2
   ATP + Ammonium + Undecaprenyl-diphospho-N-acetylmuramoyl-(N-acetylglucosamine)-L-alanyl-D-glutamyl-L-lysyl-D-alanyl-D-alanine → ADP + H+ + phosphate + Undecaprenyl-diphospho-N-acetylmuramoyl-(N-acetylglucosamine)-L-alanyl-D-glutaminyl-L-lysyl-D-alanyl-D-alanine  (cytosol)
   Genes: SEZ_RS01520

19. Hexadecanoyl(palmitoyl)-glycerol-3-phosphate O-acyltransferase (HDG3PACT)
   Glycerol 3-phosphate + fa6coa,Iso-C16:0 CoA Isohexadecanoyl-CoA ⇌ 1-hexadecanoyl-sn-glycerol 3-phosphate + CoA  (cytosol)
   Genes: SEZ_RS05640 and SEZ_RS00210

20. isoheptadecanoyl-UDP-glucosyltransferase (monoglucosyl) (IHDUDPMG)
   1,2-Diisoheptadecanoyl-sn-glycerol + UDPglucose ⇌ H+ + Monoglucosyl-1,2 diisoheptadecanoylglycerol + UDP  (cytosol)

21. isoheptadecanoyl-UDP-glucosyltransferase (diglucosyl) (IHDUDPG)
   Monoglucosyl-1,2 diisoheptadecanoylglycerol + UDPglucose ⇌ Diglucosyl-1,2 diisoheptadecanoylglycerol + H+ + UDP  (cytosol)

22. isoheptadecanoyl-lipoteichoic acid synthesis (n=24), linked, unsubstituted (TECA1SI17), EC 2.7.8.12
   24 CDPglycerol + Diglucosyl-1,2 diisoheptadecanoylglycerol ⇌ 24 CMP + 24 H+ + Isoheptadecanoyllipoteichoic acid (n=24), linked, unsubstituted  (cytosol)

23. Isoheptadecanoyl-lipoteichoic acid synthesis n=24 linked glucose substituted (TECA2SI17)
   Isoheptadecanoyllipoteichoic acid (n=24), linked, unsubstituted + 24 UDPglucose ⇌ 24 H+ + Isoheptadecanoyllipoteichoic acid (n=24), linked, glucose substituted + 24 UDP  (cytosol)

24. Isoheptadecanoyl-lipoteichoic acid synthesis n=24 unlinked D-alanine substituted (TECA3SI17)
   24 D-alanine + 24 ATP + Isoheptadecanoyllipoteichoic acid (n=24), linked, unsubstituted → 24 AMP + 24 H2O + Isoheptadecanoyllipoteichoic acid (n=24), linked, D-alanine substituted + 24 Diphosphate  (cytosol)
   Genes: SEZ_RS06175

25. isoheptadecanoyl-lipoteichoic acid synthesis (n=24), linked, N-acetylglucosamine substituted (TECA5SI17), EC 2.7.8.-
   Isoheptadecanoyllipoteichoic acid (n=24), linked, unsubstituted + 24 UDP-N-acetyl-alpha-D-glucosamine(2-) ⇌ 24 H+ + Isoheptadecanoyllipoteichoic acid (n=24), linked, N-acetyl-D-glucosamine + 24 UDP  (cytosol)
   Genes: SEZ_RS08330

26. phosphoglucosamine mutase (PGAMT), EC 5.4.2.10
   D-Glucosamine 1-phosphate ⇌ D-Glucosamine 6-phosphate  (cytosol)
   Genes: 552526.8.1235_3.peg

27. Stearoyl-glycerol-3-phosphate O-acyltransferase (SGAT)
   Glycerol 3-phosphate + Stearoyl-CoA (n-C18:0CoA) → 1-octadecanoyl-sn-glycerol 3-phosphate + CoA  (cytosol)
   Genes: SEZ_RS05640 and SEZ_RS00210

28. Stearoyl-UDP-glucosyltransferase monoglucosyl (SUDPMGT)
   1,2-Diacyl-sn-glycerol (dioctadecanoyl, n-C18:0) + UDPglucose → H+ + Monoglucosyl-1,2 distearoylglycerol + UDP  (cytosol)

29. Stearoyl-UDP-glucosyltransferase diglucosyl (SUDPDGT)
   Monoglucosyl-1,2 distearoylglycerol + UDPglucose → Diglucosyl-1,2 distearoylglycerol + H+ + UDP  (cytosol)

30. stearoyl-lipoteichoic acid synthesis (n=24), linked, unsubstituted (TECA1S180), EC 2.7.8.12
   24 CDPglycerol + Diglucosyl-1,2 distearoylglycerol ⇌ 24 CMP + 24 H+ + Stearoyllipoteichoic acid (n=24), linked, unsubstituted  (cytosol)

31. Stearoyl-lipoteichoic acsd synthesis n=24 linked glucose substituted (TECA2S180)
   Stearoyllipoteichoic acid (n=24), linked, unsubstituted + 24 UDPglucose ⇌ 24 H+ + Stearoyllipoteichoic acid (n=24), linked, glucose substituted + 24 UDP  (cytosol)

32. Stearoyl-lipoteichoic acid synthesis n=24 unlinked D-alanine substituted (TECA3S180)
   24 D-alanine + 24 ATP + Stearoyllipoteichoic acid (n=24), linked, unsubstituted → 24 AMP + 24 H2O + 24 Diphosphate + Stearoyllipoteichoic acid (n=24), linked, D-alanine substituted  (cytosol)
   Genes: SEZ_RS06175

33. stearoyl-lipoteichoic acid synthesis (n=24), linked, N-acetylglucosamine substituted (TECA5S180), EC 2.7.8.-
   Stearoyllipoteichoic acid (n=24), linked, unsubstituted + 24 UDP-N-acetyl-alpha-D-glucosamine(2-) ⇌ 24 H+ + Stearoyllipoteichoic acid (n=24), linked, N-acetyl-D-glucosamine + 24 UDP  (cytosol)
   Genes: SEZ_RS08330

34. Tetradecanoyl-CoA(myristoyl)-glycerol-3-phosphate O-acyltransferase (TDG3PACT)
   Glycerol 3-phosphate + Tetradecanoyl-CoA (n-C14:0CoA) ⇌ 1-tetradecanoyl-sn-glycerol 3-phosphate + CoA  (cytosol)
   Genes: SEZ_RS05640 and SEZ_RS00210

35. anteisoheptadecanoyl-lipoteichoic acid synthesis (n=24), linked, unsubstituted (TECA1SAI17), EC 2.7.8.12
   24 CDPglycerol + Diglucosyl-1,2 dianteisoheptadecanoylglycerol ⇌ Anteisoheptadecanoyllipoteichoic acid (n=24), linked, unsubstituted + 24 CMP + 24 H+  (cytosol)

36. Anteisoheptadecanoyl-lipoteichoic acid synthesis n=24 linked glucose substituted (TECA2SAI17)
   Anteisoheptadecanoyllipoteichoic acid (n=24), linked, unsubstituted + 24 UDPglucose ⇌ Anteisoheptadecanoyllipoteichoic acid (n=24), linked, glucose substituted + 24 H+ + 24 UDP  (cytosol)

37. Anteisoheptadecanoyl-lipoteichoic acid synthesis n=24 unlinked D-alanine substituted (TECA3SAI17)
   Anteisoheptadecanoyllipoteichoic acid (n=24), linked, unsubstituted + 24 D-alanine + 24 ATP → Anteisoheptadecanoyllipoteichoic acid (n=24), linked, D-alanine substituted + 24 AMP + 24 H2O + 24 Diphosphate  (cytosol)
   Genes: SEZ_RS06175

38. anteisoheptadecanoyl-lipoteichoic acid synthesis (n=24), linked, N-acetylglucosamine substituted (TECA5SAI17), EC 2.7.8.-
   Anteisoheptadecanoyllipoteichoic acid (n=24), linked, unsubstituted + 24 UDP-N-acetyl-alpha-D-glucosamine(2-) ⇌ Anteisoheptadecanoyllipoteichoic acid (n=24), linked, N-acetyl-D-glucosamine + 24 H+ + 24 UDP  (cytosol)
   Genes: SEZ_RS08330

39. Myristoyl-lipoteichoic acid synthesis n=24 unlinked D-alanine substituted (TECA3S140)
   24 D-alanine + 24 ATP + Myristoyllipoteichoic acid (n=24), linked, unsubstituted → 24 AMP + 24 H2O + Myristoyllipoteichoic acid (n=24), linked, D-alanine substituted + 24 Diphosphate  (cytosol)
   Genes: SEZ_RS06175

40. Palmitoyl-lipoteichoic acid synthesis n=24 unlinked D-alanine substituted (TECA3S160)
   24 D-alanine + 24 ATP + Palmitoyllipoteichoic acid (n=24), linked, unsubstituted → 24 AMP + 24 H2O + Palmitoyllipoteichoic acid (n=24), linked, D-alanine substituted + 24 Diphosphate  (cytosol)
   Genes: SEZ_RS06175

41. Anteisopentadecanoyl-lipoteichoic acid synthesis n=24 unlinked D-alanine substituted (TECA3SAI15)
   Anteisopentadecanoyllipoteichoic acid (n=24), linked, unsubstituted + 24 D-alanine + 24 ATP → Anteisopentadecanoyllipoteichoic acid (n=24), linked, D-alanine substituted + 24 AMP + 24 H2O + 24 Diphosphate  (cytosol)
   Genes: SEZ_RS06175

42. Isotetradecanoyl-lipoteichoic acid synthesis n=24 unlinked D-alanine substituted (TECA3SI14)
   24 D-alanine + 24 ATP + Isotetradecanoyllipoteichoic acid (n=24), linked, unsubstituted → 24 AMP + 24 H2O + Isotetradecanoyllipoteichoic acid (n=24), linked, D-alanine substituted + 24 Diphosphate  (cytosol)
   Genes: SEZ_RS06175

43. Isopentadecanoyl-lipoteichoic acid synthesis n=24 unlinked D-alanine substituted (TECA3SI15)
   24 D-alanine + 24 ATP + Isopentadecanoyllipoteichoic acid (n=24), linked, unsubstituted → 24 AMP + 24 H2O + Isopentadecanoyllipoteichoic acid (n=24), linked, D-alanine substituted + 24 Diphosphate  (cytosol)
   Genes: SEZ_RS06175

44. Isohexadecanoyl-lipoteichoic acid synthesis n=24 unlinked D-alanine substituted (TECA3SI16)
   24 D-alanine + 24 ATP + Isohexadecanoyllipoteichoic acid (n=24), linked, unsubstituted → 24 AMP + 24 H2O + Isohexadecanoyllipoteichoic acid (n=24), linked, D-alanine substituted + 24 Diphosphate  (cytosol)
   Genes: SEZ_RS06175

45. myristoyl-lipoteichoic acid synthesis (n=24), linked, N-acetylglucosamine substituted (TECA5S140), EC 2.7.8.-
   Myristoyllipoteichoic acid (n=24), linked, unsubstituted + 24 UDP-N-acetyl-alpha-D-glucosamine(2-) ⇌ 24 H+ + Myristoyllipoteichoic acid (n=24), linked, N-acetyl-D-glucosamine + 24 UDP  (cytosol)
   Genes: SEZ_RS08330

46. palmitoyl-lipoteichoic acid synthesis (n=24), linked, N-acetylglucosamine substituted (TECA5S160), EC 2.7.8.-
   Palmitoyllipoteichoic acid (n=24), linked, unsubstituted + 24 UDP-N-acetyl-alpha-D-glucosamine(2-) ⇌ 24 H+ + Palmitoyllipoteichoic acid (n=24), linked, N-acetyl-D-glucosamine + 24 UDP  (cytosol)
   Genes: SEZ_RS08330

47. anteisopentadecanoyl-lipoteichoic acid synthesis (n=24), linked, N-acetylglucosamine substituted (TECA5SAI15), EC 2.7.8.-
   Anteisopentadecanoyllipoteichoic acid (n=24), linked, unsubstituted + 24 UDP-N-acetyl-alpha-D-glucosamine(2-) ⇌ Anteisopentadecanoyllipoteichoic acid (n=24), linked, N-acetyl-D-glucosamine + 24 H+ + 24 UDP  (cytosol)
   Genes: SEZ_RS08330

48. isotetradecanoyl-lipoteichoic acid synthesis (n=24), linked, N-acetylglucosamine substituted (TECA5SI14), EC 2.7.8.-
   Isotetradecanoyllipoteichoic acid (n=24), linked, unsubstituted + 24 UDP-N-acetyl-alpha-D-glucosamine(2-) ⇌ 24 H+ + Isotetradecanoyllipoteichoic acid (n=24), linked, N-acetyl-D-glucosamine + 24 UDP  (cytosol)
   Genes: SEZ_RS08330

49. isopentadecanoyl-lipoteichoic acid synthesis (n=24), linked, N-acetylglucosamine substituted (TECA5SI15), EC 2.7.8.-
   Isopentadecanoyllipoteichoic acid (n=24), linked, unsubstituted + 24 UDP-N-acetyl-alpha-D-glucosamine(2-) ⇌ 24 H+ + Isopentadecanoyllipoteichoic acid (n=24), linked, N-acetyl-D-glucosamine + 24 UDP  (cytosol)
   Genes: SEZ_RS08330

50. isohexadecanoyl-lipoteichoic acid synthesis (n=24), linked, N-acetylglucosamine substituted (TECA5SI16), EC 2.7.8.-
   Isohexadecanoyllipoteichoic acid (n=24), linked, unsubstituted + 24 UDP-N-acetyl-alpha-D-glucosamine(2-) ⇌ 24 H+ + Isohexadecanoyllipoteichoic acid (n=24), linked, N-acetyl-D-glucosamine + 24 UDP  (cytosol)
   Genes: SEZ_RS08330

51. UDP-N-acetylenolpyruvoylglucosamine reductase (UAPGR), EC 1.1.1.158
   H+ + NADPH + UDP-N-acetyl-3-O-(1-carboxyvinyl)-D-glucosamine → NADP+ + UDP-N-acetylmuramate  (cytosol)
   Genes: SEZ_RS05205

52. UDP-N-acetylmuramoyl-L-alanine synthetase (UAMAS), EC 6.3.2.8
   L-alanine + ATP + UDP-N-acetylmuramate → ADP + H+ + phosphate + UDP-N-acetylmuramoyl-L-alanine  (cytosol)
   Genes: SEZ_RS08070

53. UDP-N-acetylmuramoyl-L-alanyl-D-glutamate synthetase (UAMAGS), EC 6.3.2.9
   ATP + D-Glutamate + UDP-N-acetylmuramoyl-L-alanine → ADP + H+ + phosphate + UDP-N-acetylmuramoyl-L-alanyl-D-glutamate  (cytosol)
   Genes: SEZ_RS03010

54. UDP-N-acetylmuramoyl-L-alanyl-D-glutamyl-meso-2,6-diaminopimelate synthetase (UAAGDS), EC 6.3.2.13
   meso-2,6-Diaminoheptanedioate + ATP + UDP-N-acetylmuramoyl-L-alanyl-D-glutamate → ADP + H+ + phosphate + UDP-N-acetylmuramoyl-L-alanyl-D-gamma-glutamyl-meso-2,6-diaminopimelate  (cytosol)

55. UDP-N-acetylmuramoyl-L-alanyl-D-glutamyl-meso-2,6-diaminopimeloyl-D-alanyl-D-alanine synthetase (UGMDDS), EC 6.3.2.15
   D-Alanyl-D-alanine + ATP + UDP-N-acetylmuramoyl-L-alanyl-D-gamma-glutamyl-meso-2,6-diaminopimelate → ADP + H+ + phosphate + UDP-N-acetylmuramoyl-L-alanyl-D-glutamyl-meso-2,6-diaminopimeloyl-D-alanyl-D-alanine  (cytosol)

56. Undecaprenyl diphosphate synthase (UDCPDPS), EC 2.5.1.31
   Farnesyl diphosphate + 8 Isopentenyl diphosphate → 8 Diphosphate + Undecaprenyl diphosphate  (cytosol)
   Genes: SEZ_RS08635

57. URFGTT, EC 2.1.1.-
   2-Octaprenyl-6-methoxy-1,4-benzoquinone + S-Adenosyl-L-methionine → 2-Octaprenyl-3-methyl-6-methoxy-1,4-benzoquinone + S-Adenosyl-L-homocysteine + H+  (cytosol)
   Genes: 552526.8.987_13.peg